One subsystem of Path2Models BMID000000141509, a genome-scale metabolic model of Clostridium thermocellum (strain ATCC 27405 / DSM 1237): 16 reactions and 20 genes.
The model assigns no subsystems; reactions are grouped by the KEGG pathway of their KEGG reaction, so a group may be only a fragment of its pathway. Arrows are two-way because the pipeline did not curate directions.

- D-fructofuranose 1,6-bisphosphate(4-) <-> D-glyceraldehyde 3-phosphate + glycerone phosphate in the intracellular. D-fructose-1,6-bisphosphate D-glyceraldehyde-3-phosphate-lyase (glycerone-phosphate-forming) (EC 4.1.2.13), encoded by fba [Cthe_0349] or MetaCyc_GIW8_365_MONOMER. KEGG R01068, R01070.
- glycerone phosphate <-> D-glyceraldehyde 3-phosphate in the intracellular. D-glyceraldehyde-3-phosphate aldose-ketose-isomerase (EC 5.3.1.1), encoded by tpiA [Cthe_0139] or MetaCyc_GIW8_141_MONOMER. KEGG R01015.
- D-glyceraldehyde + glycerone phosphate <-> D-fructofuranose 1-phosphate(2-) in the intracellular. D-Fructose 1-phosphate D-glyceraldehyde-3-phosphate-lyase (EC 4.1.2.13), encoded by fba [Cthe_0349] or MetaCyc_GIW8_365_MONOMER. KEGG R02568.
- (S)-lactaldehyde + glycerone phosphate <-> L-fuculose 1-phosphate(2-) in the intracellular. L-Fuculose-1-phosphate lactaldehyde-lyase (EC 4.1.2.17), encoded by CTHE_RS01655 [Cthe_0319]. KEGG R02262.
- H(+) + D-fructofuranose 1,6-bisphosphate(4-) + ADP <-> ATP + beta-D-fructofuranose 6-phosphate(2-) in the intracellular. ATP:D-fructose-6-phosphate 1-phosphotransferase (EC 2.7.1.11), encoded by CTHE_RS01815 [Cthe_0347] or pfkA [Cthe_1261] or MetaCyc_GIW8_363_MONOMER or MetaCyc_GIW8_1311_MONOMER. KEGG R00756, R04779.
- H(+) + ADP + beta-D-fructofuranose 6-phosphate(2-) <-> beta-D-fructofuranose + ATP in the intracellular. ATP:D-fructose 6-phosphotransferase (EC 2.7.1.1, 2.7.1.4), encoded by CTHE_RS02025 [Cthe_0389] or MetaCyc_GIW8_3050_MONOMER. KEGG R00760, R00867.
- H(+) + NADH(2-) + beta-D-fructofuranose <-> D-glucitol + NAD(+) in the intracellular. D-Glucitol:NAD+ 2-oxidoreductase (EC 1.1.1.12, 1.1.1.14, 1.1.1.15, 1.1.1.9), encoded by CTHE_RS02020 [Cthe_0388]. KEGG R00875.
- H2O + 2 NAD(+) + GDP-alpha-D-mannose <-> 3 H(+) + 2 NADH(2-) + GDP-D-mannuronate in the intracellular. GDP-D-mannose:NAD+ 6-oxidoreductase (EC 1.1.1.132), encoded by MetaCyc_GIW8_2411_MONOMER. KEGG R00880.
- beta-D-fructofuranose 6-phosphate(2-) <-> D-mannopyranose 6-phosphate(2-) in the intracellular. D-mannose-6-phosphate aldose-ketose-isomerase (EC 5.3.1.8), encoded by CTHE_RS16295 [Cthe_3116] or MetaCyc_GIW8_3240_MONOMER. KEGG R00772, R01819.
- alpha-D-mannose 1-phosphate(2-) <-> D-mannopyranose 6-phosphate(2-) in the intracellular. D-mannose 6-phosphate 1,6-phosphomutase (EC 5.4.2.8), encoded by CTHE_RS05600 [Cthe_1079] or CTHE_RS10175 [Cthe_1961]. KEGG R01818.
- H2O + D-fructofuranose 1,6-bisphosphate(4-) <-> beta-D-fructofuranose 6-phosphate(2-) + phosphate in the intracellular. D-Fructose-1,6-bisphosphate 1-phosphohydrolase (EC 3.1.3.11), encoded by CTHE_RS01815 [Cthe_0347] or pfkA [Cthe_1261]. KEGG R00762, R04780.
- H(+) + D-fructofuranose 1,6-bisphosphate(4-) + phosphate <-> diphosphate(3-) + beta-D-fructofuranose 6-phosphate(2-) in the intracellular. diphosphate:D-fructose-6-phosphate 1-phosphotransferase (EC 2.7.1.90), encoded by CTHE_RS01815 [Cthe_0347] or pfkA [Cthe_1261]. KEGG R00764, R02073.
- H(+) + GTP + alpha-D-mannose 1-phosphate(2-) <-> diphosphate(3-) + GDP-alpha-D-mannose in the intracellular. GTP:alpha-D-mannose-1-phosphate guanylyltransferase (EC 2.7.7.13), encoded by CTHE_RS05600 [Cthe_1079] or CTHE_RS10175 [Cthe_1961] or CTHE_RS16280 [Cthe_3113]. KEGG R00885.
- H(+) + GDP-alpha-D-mannose + phosphate <-> H(+) + GDP(2-) + alpha-D-mannose 1-phosphate(2-) in the intracellular. GDP:D-mannose-1-phosphate guanylyltransferase (EC 2.7.7.22), encoded by CTHE_RS05600 [Cthe_1079] or CTHE_RS10175 [Cthe_1961] or CTHE_RS16280 [Cthe_3113]. KEGG R00883.
- H2O + 1,4-beta-D-Mannan <-> D-mannopyranose in the intracellular. beta-D-mannan hydrolases (EC 3.2.1.25, 3.2.1.78), encoded by CTHE_RS04255 [Cthe_0821]. KEGG R01332.
- H(+) + NADPH + L-sorbose 1-phosphate <-> D-glucitol 6-phosphate + NADP(+) in the intracellular. R03234 (EC 1.1.1.-), encoded by CTHE_RS00520 [Cthe_0101]. KEGG R03234.

Genes: fba, MetaCyc_GIW8_365_MONOMER, tpiA, MetaCyc_GIW8_141_MONOMER, CTHE_RS01815, pfkA, MetaCyc_GIW8_363_MONOMER, MetaCyc_GIW8_1311_MONOMER, CTHE_RS02020, CTHE_RS04255, CTHE_RS02025, MetaCyc_GIW8_3050_MONOMER, CTHE_RS16295, MetaCyc_GIW8_3240_MONOMER, CTHE_RS05600, CTHE_RS10175, CTHE_RS16280, CTHE_RS01655, CTHE_RS00520, MetaCyc_GIW8_2411_MONOMER

Subsystem: Fructose and mannose metabolism